Lactobacillus plantarum strain UC8491 (Tjmoutinho/Lactobacillus): Lysine biosynthesis
Organism: Lactiplantibacillus plantarum
7 reactions and 4 genes.
The model file names no subsystems; reactions are grouped by the subsystem or pathway that their identifiers have in BiGG, VMH, KEGG or MetaCyc, so a group may be only a fragment of its pathway.

- H2O + N-acetyl-LL-2,6-diaminopimelate <=> Acetate + LL-2,6-Diaminopimelate in the cytosol. N6-Acetyl-LL-2,6-diaminoheptanedioate amidohydrolase (EC 3.5.1.47), encoded by 1590_._262_._peg_._714.
- LL-2,6-Diaminopimelate <=> meso-2,6-Diaminopimelate in the cytosol. LL-2,6-Diaminoheptanedioate 2-epimerase (EC 5.1.1.7), encoded by 1590_._262_._peg_._2982.
- H+ + meso-2,6-Diaminopimelate <=> CO2 + L-Lysine in the cytosol. meso-2,6-diaminoheptanedioate carboxy-lyase (L-lysine-forming) (EC 4.1.1.20), encoded by 1590_._262_._peg_._1126.
- ATP + meso-2,6-Diaminopimelate + UDP-N-acetylmuramoyl-L-alanyl-D-glutamate => ADP + Phosphate + H+ + UDP-N-acetylmuramoyl-L-alanyl-D-gamma-glutamyl-meso-2-6-diaminopimelate in the cytosol. UDP-N-acetylmuramoyl-L-alanyl-D-glutamate:(L)-meso-2,6-diaminoheptanedioate gamma-ligase (ADP-forming) (EC 6.3.2.13), no gene assigned.
- ATP + Ala-Ala + UDP-N-acetylmuramoyl-L-alanyl-D-gamma-glutamyl-meso-2-6-diaminopimelate => ADP + Phosphate + H+ + UDP-N-acetylmuramoyl-L-alanyl-D-glutamyl-6-carboxy-L-lysyl-D-alanyl- D-alanine in the cytosol. UDP-N-acetylmuramoyl-L-alanyl-D-glutamyl-meso-2,6-diaminoheptanedioate:D-alanyl-D-alanine ligase(ADP-forming) (EC 6.3.2.10, 6.3.2.15), no gene assigned.
- L-2-Amino-6-oxopimelate => H2O + H+ + tetrahydrodipicolinate in the cytosol. rxn03012 (EC 3.5.99.-), no gene assigned.
- H2O + Acetyl-CoA + tetrahydrodipicolinate <=> CoA + L-2-Acetamido-6-oxopimelate in the cytosol. Acetyl-CoA:L-2,3,4,5-tetrahydrodipicolinate N2-acetyltransferase (EC 2.3.1.89), encoded by 1590_._262_._peg_._715.